Exchange and demand reactions in Corynebacterium glutamicum ATCC 13032
Subsystem of smoment_iCW773 (sulheim/metabolite-release), a genome-scale metabolic model of Corynebacterium glutamicum ATCC 13032. It holds 164 reactions.

Boundary reactions, extracellular space, leaves the system: meso-2,6-Diaminoheptanedioate; 3'-AMP; 3'-cmp; 3'-GMP; 3'-UMP; 4-Aminobutanoate; Acetate; Acetaldehyde; N-Acetyl-D-glucosamine; N-Acetyl-D-glucosamine 1-phosphate; N-Acetyl-D-mannosamine; O-Acetyl-L-serine; Adenine; Adenosine; 2-Oxoglutarate; L-Alanine; D-Alanyl-D-alanine; beta-Alanine; D-Alanine; AMP; L-Arginine; L-Asparagine; L-Aspartate; Cys-Gly; Citrate; CMP; Cu+; Hydrogen cyanide; L-Cysteine; Cytidine; Deoxyadenosine; dAMP; dCMP; Deoxycytidine; dGMP; Deoxyguanosine; Dihydroxyacetone; dIMP; Deoxyinosine; Dimethyl sulfide; Dimethyl sulfoxide; dTMP; dUMP; Deoxyuridine; Ethanolamine; Ethanol; D-Fructose 6-phosphate; Formate; D-Fructose; D-Fructuronate; Fumarate; D-Glucose 1-phosphate; sn-Glycero-3-phosphoethanolamine; Glycerophosphoglycerol; sn-Glycero-3-phospho-1-inositol; Glycerophosphoserine; D-Glucose 6-phosphate; alpha-D-Galactose 1-phosphate; D-Glucosamine; D-Glucosamine 6-phosphate; D-Gluconate; D-Glucuronate; D-Glucuronate 1-phosphate; L-Glutamine; L-Glutamate; Glycine; D-Glyceraldehyde; Glycerol; (R)-Glycerate; Glycerol 3-phosphate; GMP; Guanosine; Reduced glutathione; Guanine; H+; H2; Hydrogen sulfide; L-Histidine; L-Homoserine; Hypoxanthine; L-Isoleucine; IMP; Indole; Myo-Inositol; Inosine; D-Lactate; L-Lactate; L-Leucine; L-Lysine; L-Malate; Maltose; D-Mannose; D-Mannose 6-phosphate; L-Methionine; D-Mannitol; Nitrous oxide; Nicotinate; NMN; Nitric oxide; Nitrite; Nitrate; Superoxide anion; Ornithine; Orotate; L-Phenylalanine; Protoheme; (R)-Pantothenate; Propionate (n-C3:0); Phosphonate; L-Proline; L-Prolinylglycine; Pyridoxal; Pyruvate; D-Ribose; D-Sorbitol; L-Serine; Shikimate; Sulfite; Succinate; Sucrose; Thiocyanate; L-Threonine; Thymidine; trimethylamine; Trimethylamine N-oxide; Trehalose; L-Tryptophan; Thiosulfate; L-Tyrosine; UDP-N-acetyl-D-glucosamine; UDPglucose; UDPgalactose; UDP-D-glucuronate; UMP; Uracil; Urea; Uridine; L-Valine; Xanthine; Xanthosine 5'-phosphate; Xanthosine; D-Xylose.
Boundary reactions, extracellular space, both ways: Calcium; CO2; Co2+; Cu2+; D-Glucose; H2O; potassium; magnesium; Mn2+; Sodium; Ammonium; nickel; O2; Phosphate; Sulfate; Zinc; Biotin; Chloride.
Boundary reactions, extracellular space, enters the system: Fe2+; Fe3+.
Boundary reactions, cytosol, leaves the system: Biomass: total.
Boundary reactions, cytosol, enters the system: Pseudo-metabolite representing the preotein pool.